Cardiolipin Biosynthesis CL(16:0/22:6(4Z,7Z,10Z,13Z,16Z,19Z)/16:1(9Z)/16:1(9Z)) (SMP0092923, PW093944)

Organism: Rattus norvegicus
Category: Metabolic

Description:
Cardiolipin (CL) is an important component of the inner mitochondrial membrane where it constitutes about 20% of the total lipid composition. It is essential for the optimal function of numerous enzymes that are involved in mitochondrial energy metabolism (Wikipedia). Cardiolipin biosynthesis occurs mainly in the mitochondria, but there also exists an alternative synthesis route for CDP-diacylglycerol that takes place in the endoplasmic reticulum. This second route may supplement this pathway. All membrane-localized enzymes are coloured dark green in the image. First, dihydroxyacetone phosphate (or glycerone phosphate) from glycolysis is used by the cytosolic enzyme glycerol-3-phosphate dehydrogenase [NAD(+)] to synthesize sn-glycerol 3-phosphate. Second, the mitochondrial outer membrane enzyme glycerol-3-phosphate acyltransferase esterifies an acyl-group to the sn-1 position of sn-glycerol 3-phosphate to form 1-acyl-sn-glycerol 3-phosphate (lysophosphatidic acid or LPA). Third, the enzyme 1-acyl-sn-glycerol-3-phosphate acyltransferase converts LPA into phosphatidic acid (PA or 1,2-diacyl-sn-glycerol 3-phosphate) by esterifying an acyl-group to the sn-2 position of the glycerol backbone. PA is then transferred to the inner mitochondrial membrane to continue cardiolipin synthesis. Fourth, magnesium-dependent phosphatidate cytidylyltransferase catalyzes the conversion of PA into CDP-diacylglycerol. Fifth, CDP-diacylglycerol--glycerol-3-phosphate 3-phosphatidyltransferase synthesizes phosphatidylglycerophosphate (PGP). Sixth, phosphatidylglycerophosphatase and protein-tyrosine phosphatase dephosphorylates PGP to form phosphatidylglycerol (PG). Last, cardiolipin synthase catalyzes the synthesis of cardiolipin by transferring a phosphatidyl group from a second CDP-diacylglycerol to PG. It requires a divalent metal cation cofactor.

Reactions and transport:
1. NADH + Dihydroxyacetone phosphate + Hydrogen Ion => NAD + Glycerol 3-phosphate; catalysed by Glycerol-3-phosphate dehydrogenase [NAD(+)], cytoplasmic (Gpd1l)
2. Palmityl-CoA + Glycerol 3-phosphate => Coenzyme A + LPA(16:0/0:0); catalysed by Glycerol-3-phosphate acyltransferase 2, mitochondrial (Gpat2)
3. Docosahexaenoyl-CoA + LPA(16:0/0:0) => Coenzyme A + PA(16:0/22:6(4Z,7Z,10Z,13Z,16Z,19Z)); catalysed by 1-acylglycerol-3-phosphate O-acyltransferase 1
4. Transport: PA(16:0/22:6(4Z,7Z,10Z,13Z,16Z,19Z)) [Mitochondrial Outer Membrane] => PA(16:0/22:6(4Z,7Z,10Z,13Z,16Z,19Z)) [Mitochondrial Inner Membrane]
5. Cytidine triphosphate + PA(16:0/22:6(4Z,7Z,10Z,13Z,16Z,19Z)) => CDP-DG(16:0/22:6(4Z,7Z,10Z,13Z,16Z,19Z)) + Pyrophosphate; catalysed by Phosphatidate cytidylyltransferase (Cds2); EC 2.7.7.41
6. CDP-DG(16:0/22:6(4Z,7Z,10Z,13Z,16Z,19Z)) + Glycerol 3-phosphate => Cytidine monophosphate + PGP(16:0/22:6(4Z,7Z,10Z,13Z,16Z,19Z)); catalysed by CDP-diacylglycerol--glycerol-3-phosphate 3-phosphatidyltransferase (Pgs1); EC 2.7.8.5
7. Water + PGP(16:0/22:6(4Z,7Z,10Z,13Z,16Z,19Z)) => PG(16:0/22:6(4Z,7Z,10Z,13Z,16Z,19Z)) + Phosphate; catalysed by Phosphatidylglycerophosphatase and protein-tyrosine phosphatase 1 (Ptpmt1)
8. CDP-DG(16:1(9Z)/16:1(9Z)) + PG(16:0/22:6(4Z,7Z,10Z,13Z,16Z,19Z)) => Cytidine monophosphate + CL(16:0/22:6(4Z,7Z,10Z,13Z,16Z,19Z)/16:1(9Z)/16:1(9Z)); catalysed by Cardiolipin synthase (CMP-forming) (Crls1)

Linked pathways:
Glycolysis via Dihydroxyacetone phosphate

Proteins:
Phosphatidate cytidylyltransferase (Cds2, G3V8W2); Phosphatidylglycerophosphatase and protein-tyrosine phosphatase 1 (Ptpmt1, G3V7B6); CDP-diacylglycerol--glycerol-3-phosphate 3-phosphatidyltransferase (Pgs1, D4A5W8); Cardiolipin synthase (CMP-forming) (Crls1, Q5U2V5); Glycerol-3-phosphate dehydrogenase [NAD(+)] (Gpd1l, D3ZAP9); Glycerol-3-phosphate acyltransferase 2, mitochondrial (Gpat2, D3ZI76); 1-acylglycerol-3-phosphate O-acyltransferase 1

Metabolites:
CDP-DG(16:0/22:6(4Z,7Z,10Z,13Z,16Z,19Z)); CDP-DG(16:1(9Z)/16:1(9Z)); CL(16:0/22:6(4Z,7Z,10Z,13Z,16Z,19Z)/16:1(9Z)/16:1(9Z)); Coenzyme A; Cytidine monophosphate; Cytidine triphosphate; Dihydroxyacetone phosphate; Docosahexaenoyl-CoA; Glycerol 3-phosphate; Hydrogen Ion; LPA(16:0/0:0); NAD; NADH; PA(16:0/22:6(4Z,7Z,10Z,13Z,16Z,19Z)); PG(16:0/22:6(4Z,7Z,10Z,13Z,16Z,19Z)); PGP(16:0/22:6(4Z,7Z,10Z,13Z,16Z,19Z)); Palmityl-CoA; Phosphate; Pyrophosphate; Water